Pentose and glucuronate interconversions in Lactobacillus gallinarum
Subsystem of Lactobacillus gallinarum strain An153 (Tjmoutinho/Lactobacillus), a genome-scale metabolic model of Lactobacillus gallinarum. It holds 9 reactions and 13 genes.
The model file names no subsystems; reactions are grouped by the subsystem or pathway that their identifiers have in BiGG, VMH, KEGG or MetaCyc, so a group may be only a fragment of its pathway.

1. ATP:D-ribulose 5-phosphotransferase, EC 2.7.1.16, 2.7.1.47
   ATP + D-Ribulose <=> ADP + H+ + D-Ribulose5-phosphate  (cytosol)
   Genes: 52242_._5_._peg_._1051

2. D-xylose aldose-ketose-isomerase, EC 5.3.1.5
   Xylose <=> D-Lyxulose  (cytosol)
   Genes: 52242_._5_._peg_._12

3. UTP:alpha-D-glucose-1-phosphate uridylyltransferase, EC 2.7.7.9
   UTP + Glucose-1-phosphate <=> PPi + UDP-glucose  (cytosol)
   Genes: 52242_._5_._peg_._1228 or 52242_._5_._peg_._1237 or 52242_._5_._peg_._204

4. L-Arabitol:NADP+ 1-oxidoreductase, EC 1.1.1.21
   NADP + L-Lyxitol <=> NADPH + H+ + L-Arabinose  (cytosol)
   Genes: 52242_._5_._peg_._1042

5. L-Arabinose aldose-ketose-isomerase, EC 5.3.1.4
   L-Arabinose <=> L-Ribulose  (cytosol)
   Genes: 52242_._5_._peg_._1057 or 52242_._5_._peg_._18

6. ATP:L-ribulose 5-phosphotransferase, EC 2.7.1.16
   ATP + L-Ribulose <=> ADP + H+ + L-ribulose-5-phosphate  (cytosol)
   Genes: 52242_._5_._peg_._1051

7. L-ribulose-5-phosphate 4-epimerase, EC 5.1.3.4
   L-ribulose-5-phosphate <=> D-Xylulose5-phosphate  (cytosol)
   Genes: 52242_._5_._peg_._1052

8. L-ribulose-5-phosphate 3-epimerase, EC 5.-.-.-, 5.1.3.1, 5.1.3.22
   L-ribulose-5-phosphate <=> L-Xylulose 5-phosphate  (cytosol)
   Genes: 52242_._5_._peg_._1068 or 52242_._5_._peg_._1323

9. L-xylulose 1-phosphate glycolaldehyde-lyase (glycerone-phosphate-forming), EC 4.1.2.19
   L-Xylulose 1-phosphate <=> Glycerone-phosphate + Glycolaldehyde  (cytosol)
   Genes: 52242_._5_._peg_._1395 or 52242_._5_._peg_._1559

Genes: 52242_._5_._peg_._1052, 52242_._5_._peg_._1051, 52242_._5_._peg_._1057, 52242_._5_._peg_._18, 52242_._5_._peg_._12, 52242_._5_._peg_._1228, 52242_._5_._peg_._1237, 52242_._5_._peg_._204, 52242_._5_._peg_._1068, 52242_._5_._peg_._1323, 52242_._5_._peg_._1042, 52242_._5_._peg_._1395, 52242_._5_._peg_._1559